L-ornithine biosynthesis I in an organism or community that the file does not name
Subsystem of filtered-Reactions.tbl (DriesClose/Validation-PaRMMoSaHN), a genome-scale metabolic model of an organism or community that the file does not name. It holds 4 reactions and 4 genes.

reaction | equation | compartment | EC | gene rule | PMID
rxn01637_c0: N2-Acetyl-L-ornithine:2-oxoglutarate aminotransferase | 2-Oxoglutarate + N-Acetylornithine <-> L-Glutamate + 2-Acetamido-5-oxopentanoate | cytosol | 2.6.1.11, 2.6.1.69 | MAHDIM_04745 | -
rxn00192_c0: Acetyl-CoA:L-glutamate N-acetyltransferase | L-Glutamate + Acetyl-CoA -> H+ + CoA + N-Acetyl-L-glutamate | cytosol | 2.3.1.1 | MAHDIM_04740 | -
rxn01917_c0: ATP:N-acetyl-L-glutamate 5-phosphotransferase | ATP + N-Acetyl-L-glutamate <-> ADP + n-acetylglutamyl-phosphate | cytosol | 2.7.2.8 | MAHDIM_04750 | -
rxn02465_c0: N-acetyl-L-glutamate-5-semialdehyde:NADP+ 5-oxidoreductase (phosphrylating) | Phosphate + NADP + 2-Acetamido-5-oxopentanoate <-> H+ + NADPH + n-acetylglutamyl-phosphate | cytosol | 1.2.1.38 | MAHDIM_04735 | -